Glycerophospholipid metabolism in an organism or community that the file does not name
Subsystem of model_spneumoniaeR6 (BioSystemsUM/biomeneco), a genome-scale metabolic model of an organism or community that the file does not name. It holds 9 reactions and 8 genes.

reaction | equation | compartment | EC | gene rule | PMID
R01021_C3_in: ATP+Choline=>ADP+Cholinephosphate | ATP + Choline => Choline phosphate + ADP | inlasmic | 2.7.1.32 | pck [spr1147] | -
R00844_C3_in: Glyceronephosphate+NADPH+H+=>sn-Glycerol3-phosphate+NADP+ | H+ + Glycerone phosphate + NADPH => NADP+ + sn-Glycerol 3-phosphate | inlasmic | 1.1.1.94 | spr0218 or gpsA [spr1902] | -
R01801_C3_in: CDP-diacylglycerol+sn-Glycerol3-phosphate=>CMP+Phosphatidylglycerophosphate | CDP-diacylglycerol + sn-Glycerol 3-phosphate => CMP + Phosphatidylglycerophosphate | inlasmic | 2.7.8.5 | pgsA [spr2027] | -
R02029_C3_in: Phosphatidylglycerophosphate+H2O=>Phosphatidylglycerol+Orthophosphate | H2O + Phosphatidylglycerophosphate => Phosphatidylglycerol + Orthophosphate | inlasmic | 3.1.3.27 | spr1189 | -
R02030_C3_in: Phosphatidylglycerol+CDP-diacylglycerol=>Cardiolipin+CMP | CDP-diacylglycerol + Phosphatidylglycerol => CMP + Cardiolipin | inlasmic | - | - | -
R07390_C3_in: 2phosphatidylglycerol=>cardiolipin+glycerol | 2 Phosphatidylglycerol => Glycerol + Cardiolipin | inlasmic | - | spr0180 | -
R02240_C3_in: ATP+1,2-Diacyl-sn-glycerol=>ADP+Phosphatidate | 1,2-Diacyl-sn-glycerol + ATP => Phosphatidate + ADP | inlasmic | 2.7.1.107 | dgkA [spr0870] | -
R01799_C3_in: CTP+Phosphatidate=>Diphosphate+CDP-diacylglycerol | CTP + Phosphatidate => CDP-diacylglycerol + Diphosphate | inlasmic | 2.7.7.41 | cdsA [spr0241] | -
R00842_C3_in: Glyceronephosphate+NADH+H+=>sn-Glycerol3-phosphate+NAD+ | NADH + H+ + Glycerone phosphate => sn-Glycerol 3-phosphate + NAD+ | inlasmic | 1.1.1.8, 1.1.1.94 | spr0218 or gpsA [spr1902] | -